One subsystem of ModelinRefCondition_utp_c (bgoli/cbmpy-dev), a genome-scale metabolic model of an organism or community that the file does not name: 7 reactions.
The model file names no subsystems; reactions are grouped by the subsystem or pathway that their identifiers have in BiGG, VMH, KEGG or MetaCyc, so a group may be only a fragment of its pathway.

1. 1,4-dihydroxy-2-naphthoate phytyltransferase
   2 Oxidized ferredoxin + Phytyl diphosphate + 1,4-Dihydroxy-2-naphthoate -> H+ + CO2 + Diphosphate + 2 Reduced ferredoxin + Demethylphylloquinone  (cytosol)

2. homogenitisate phytyltransferase, EC 2.5.1.115
   H+ + Homogentisate + Phytyl diphosphate -> CO2 + Diphosphate + 2-Methyl-6-phytylquinol  (cytosol)

3. tocopherol cyclase (d), EC 5.5.1.24
   2-Methyl-6-phytylquinol -> delta-Tocopherol  (cytosol)

4. tocopherol O-methyltransferase(2), EC 2.1.1.95
   S-Adenosyl-L-methionine + delta-Tocopherol <-> H+ + S-Adenosyl-L-homocysteine + beta-Tocopherol  (cytosol)

5. 2-methyl-6-phytylbenzoquinone methyltransferase, EC 2.1.1.295
   S-Adenosyl-L-methionine + 2-Methyl-6-phytylquinol <-> H+ + S-Adenosyl-L-homocysteine + 2,3-Dimethyl-5-phytylquinol  (cytosol)

6. tocopherol cyclase (g), EC 5.5.1.24
   2,3-Dimethyl-5-phytylquinol <-> gamma-Tocopherol  (cytosol)

7. tocopherol O-methyltransferase, EC 2.1.1.95
   S-Adenosyl-L-methionine + gamma-Tocopherol <-> H+ + S-Adenosyl-L-homocysteine + alpha-Tocopherol  (cytosol)

Subsystem: Ubiquinone and other pterpenoids biosynthesis